Terpenoid backbone biosynthesis in Limosilactobacillus reuteri
Subsystem of Lactobacillus reuteri strain CRL 1098 (Tjmoutinho/Lactobacillus), a genome-scale metabolic model of Limosilactobacillus reuteri. It holds 9 reactions and 9 genes.
The model file names no subsystems; reactions are grouped by the subsystem or pathway that their identifiers have in BiGG, VMH, KEGG or MetaCyc, so a group may be only a fragment of its pathway.

1. ATP:(R)-mevalonate 5-phosphotransferase (rxn01607_c), EC 2.7.1.36
   ATP + Mevalonic acid ⇌ ADP + H+ + 5-phosphomevalonate  (cytosol)
   Genes: 1598_._146_._peg_._39 or (1598_._146_._peg_._31 or 1598_._146_._peg_._32)

2. ATP:(R)-5-phosphomevalonate phosphotransferase (rxn02322_c), EC 2.7.4.2
   ATP + H+ + 5-phosphomevalonate ⇌ ADP + 5-diphosphomevalonate  (cytosol)
   Genes: 1598_._146_._peg_._37

3. ATP:(R)-5-diphosphomevalonate carboxy-lyase (adding ATP; isopentenyl-diphosphate-forming) (rxn00829_c), EC 4.1.1.33
   ATP + 5-diphosphomevalonate → ADP + Phosphate + CO2 + Isopentenyldiphosphate  (cytosol)
   Genes: 1598_._146_._peg_._38

4. Isopentenyl-diphosphate delta3-delta2-isomerase (rxn00830_c), EC 5.3.3.2
   Isopentenyldiphosphate ⇌ DMAPP  (cytosol)
   Genes: 1598_._146_._peg_._36

5. Dimethylallyl-diphosphate:isopentenyl-diphosphate (rxn01213_c), EC 2.5.1.1
   Isopentenyldiphosphate + DMAPP → PPi + H+ + Geranyldiphosphate  (cytosol)
   Genes: 1598_._146_._peg_._1703

6. Geranyl-diphosphate:isopentenyl-diphosphate geranyltrans-transferase (rxn01466_c), EC 2.5.1.10
   Isopentenyldiphosphate + Geranyldiphosphate → PPi + H+ + Farnesyldiphosphate  (cytosol)
   Genes: 1598_._146_._peg_._1703 or 1598_._146_._peg_._1703

7. Undecaprenyl diphosphate synthase (rxn09345_c), EC 2.5.1.31
   8 Isopentenyldiphosphate + Farnesyldiphosphate ⇌ 8 PPi + 8 H+ + Bactoprenyl diphosphate  (cytosol)
   Genes: 1598_._146_._peg_._282

8. (2E,6E)-farnesyl-diphosphate:isopentenyl-diphosphate farnesyltranstransferase (adding 3 isopentenyl units) (rxn13477_c), EC 2.5.1.83
   3 Isopentenyldiphosphate + Farnesyldiphosphate → 3 PPi + 3 H+ + all-trans-Hexaprenyl diphosphate  (cytosol)

9. (R)-Mevalonate:NAD+ oxidoreductase (CoA-acetylating) (rxn01500_c), EC 1.1.1.88
   2 NAD + CoA + Mevalonic acid ⇌ 2 NADH + 2 H+ + HMG-CoA  (cytosol)
   Genes: 1598_._146_._peg_._1579

Genes: 1598_._146_._peg_._36, 1598_._146_._peg_._38, 1598_._146_._peg_._39, 1598_._146_._peg_._31, 1598_._146_._peg_._32, 1598_._146_._peg_._1579, 1598_._146_._peg_._1703, 1598_._146_._peg_._37, 1598_._146_._peg_._282